Pathway: Biotin metabolism - Sphingobium fuliginis ATCC 27551
KEGG pathway sufl00780
Organism: Sphingobium fuliginis ATCC 27551 (Prokaryotes > Bacteria > Alphaproteobacteria > Sphingobium)
Genes are placed on KEGG's reference pathway by orthology. The organism may not use every step.
Only part of this genome's gene assignments is listed here.
Class: Metabolism > Metabolism of cofactors and vitamins

[Biotin biosynthesis, pimeloyl-ACP/CoA => biotin (module M00123, complete in this genome)]
1) Pimeloyl-[acyl-carrier protein] => 8-Amino-7-oxononanoate. Reaction R10124.
2) New starting compound: Pimeloyl-CoA => 8-Amino-7-oxononanoate. Reaction R03210.
3) 8-Amino-7-oxononanoate => 7,8-Diaminononanoate. S-Adenosyl-L-methionine + 8-Amino-7-oxononanoate <=> S-Adenosyl-4-methylthio-2-oxobutanoate + 7,8-Diaminononanoate (R03231, EC 2.6.1.62). Catalysed by adenosylmethionine---8-amino-7-oxononanoate aminotransferase: FIL70_16520.
4) 7,8-Diaminononanoate => Dethiobiotin. ATP + 7,8-Diaminononanoate + CO2 <=> ADP + Orthophosphate + Dethiobiotin (R03182, EC 6.3.3.3). Catalysed by dethiobiotin synthetase: bioD (FIL70_16505).
5) Dethiobiotin => Biotin. Dethiobiotin + Sulfur donor + 2 S-Adenosyl-L-methionine + 2 e- + 2 H+ <=> Biotin + 2 L-Methionine + 2 5'-Deoxyadenosine (R01078, EC 2.8.1.6). Catalysed by biotin synthase: bioB (FIL70_07755).

[Pimeloyl-ACP biosynthesis, BioC-BioH pathway, malonyl-ACP => pimeloyl-ACP (module M00572, partly present)]
1) Malonyl-[acyl-carrier protein] => Malonyl-[acp] methyl ester. Reaction R09543.
2) Malonyl-[acp] methyl ester => 3-Ketoglutaryl-[acp] methyl ester. Malonyl-[acp] methyl ester + Malonyl-[acyl-carrier protein] <=> 3-Ketoglutaryl-[acp] methyl ester + CO2 + Acyl-carrier protein (R10115, EC 2.3.1.179). Catalysed by 3-oxoacyl-[acyl-carrier-protein] synthase II: fabF (FIL70_02710).
3) 3-Ketoglutaryl-[acp] methyl ester => 3-Hydroxyglutaryl-[acp] methyl ester. 3-Ketoglutaryl-[acp] methyl ester + NADPH + H+ <=> 3-Hydroxyglutaryl-[acp] methyl ester + NADP+ (R10116, EC 1.1.1.100). Catalysed by 3-oxoacyl-[acyl-carrier protein] reductase: FIL70_05445, FIL70_20340.
4) 3-Hydroxyglutaryl-[acp] methyl ester => Enoylglutaryl-[acp] methyl ester. 3-Hydroxyglutaryl-[acp] methyl ester <=> Enoylglutaryl-[acp] methyl ester + H2O (R10117, EC 4.2.1.59). Catalysed by 3-hydroxyacyl-[acyl-carrier-protein] dehydratase: fabZ (FIL70_01520).
5) Enoylglutaryl-[acp] methyl ester => Glutaryl-[acp] methyl ester. Enoylglutaryl-[acp] methyl ester + NADPH + H+ <=> Glutaryl-[acp] methyl ester + NADP+ (R10118, EC 1.3.1.10). Catalysed by enoyl-[acyl-carrier protein] reductase I: fabI (FIL70_04270), fabI (FIL70_16650).
6) Glutaryl-[acp] methyl ester => 3-Ketopimeloyl-[acp] methyl ester. Glutaryl-[acp] methyl ester + Malonyl-[acyl-carrier protein] <=> 3-Ketopimeloyl-[acp] methyl ester + CO2 + Acyl-carrier protein (R10119, EC 2.3.1.179). Catalysed by 3-oxoacyl-[acyl-carrier-protein] synthase II: fabF.
7) 3-Ketopimeloyl-[acp] methyl ester => 3-Hydroxypimeloyl-[acp] methyl ester. 3-Ketopimeloyl-[acp] methyl ester + NADPH + H+ <=> 3-Hydroxypimeloyl-[acp] methyl ester + NADP+ (R10120, EC 1.1.1.100). Catalysed by 3-oxoacyl-[acyl-carrier protein] reductase: FIL70_05445, FIL70_20340.
8) 3-Hydroxypimeloyl-[acp] methyl ester => Enoylpimeloyl-[acp] methyl ester. 3-Hydroxypimeloyl-[acp] methyl ester <=> Enoylpimeloyl-[acp] methyl ester + H2O (R10121, EC 4.2.1.59). Catalysed by 3-hydroxyacyl-[acyl-carrier-protein] dehydratase: fabZ.
9) Enoylpimeloyl-[acp] methyl ester => Pimeloyl-[acyl-carrier protein] methyl ester. Enoylpimeloyl-[acp] methyl ester + NADPH + H+ <=> Pimeloyl-[acyl-carrier protein] methyl ester + NADP+ (R10122, EC 1.3.1.10). Catalysed by enoyl-[acyl-carrier protein] reductase I: fabI.
10) Pimeloyl-[acyl-carrier protein] methyl ester => Pimeloyl-[acyl-carrier protein]. Reaction R09725.

[Further reactions]
* 8-Amino-7-(carboxyamino)nonanoate => Dethiobiotin. 8-Amino-7-(carboxyamino)nonanoate + ATP <=> Dethiobiotin + ADP + Orthophosphate (R12934, EC 6.3.3.3). Catalysed by dethiobiotin synthetase: bioD.
* Biotin => Biotinyl-5'-AMP. ATP + Biotin <=> Diphosphate + Biotinyl-5'-AMP (R01074, EC 6.3.4.15). Catalysed by BirA family transcriptional regulator, biotin operon repressor / biotin---[acetyl-CoA-carboxylase] ligase: FIL70_09690.
* Biotinyl-5'-AMP => Holo-[carboxylase]. Biotinyl-5'-AMP + Apo-[carboxylase] <=> AMP + Holo-[carboxylase] (R05145, EC 6.3.4.15). Catalysed by BirA family transcriptional regulator, biotin operon repressor / biotin---[acetyl-CoA-carboxylase] ligase: FIL70_09690.

[Modules complete in this genome]
* Biotin biosynthesis, pimeloyl-ACP/CoA => biotin (M00123)
